Reactions with no subsystem in an organism or community that the file does not name
Subsystem of SRR9206317.asm1 (Gibbons-Lab/2021_microbiome_course_data), a genome-scale metabolic model of an organism or community that the file does not name. It holds 28 reactions and 21 genes.

reaction | equation | compartment | EC | gene rule | PMID
AALDH: Aryl alcohol dehydrogenase | NADH + Phenylacetaldehyde ⇌ NAD+ + Phenylethyl alcohol | cytosol | - | - | -
AIRCra: Phosphoribosylaminoimidazole carboxylase | 5-amino-1-(5-phospho-D-ribosyl)imidazole + ATP + CO2 + H2O → 5-Carboxyamino-1-(5-phospho-D-ribosyl)imidazole + ADP + 2 H+ + Phosphate | cytosol | - | k141_12_14 | -
AIRCrb: Phosphoribosylaminoimidazole carboxymutase | 5-Carboxyamino-1-(5-phospho-D-ribosyl)imidazole → 5-amino-1-(5-phospho-D-ribosyl)imidazole-4-carboxylate | cytosol | - | k141_12_13 | -
ASPO5_2: L-aspartate oxidase (deaminating; oxaloacetate) | L-Aspartate + H2O + O2 → Hydrogen peroxide + H+ + Ammonia + Oxaloacetate | cytosol | - | k141_6_53 | -
CATpp: Catalase  periplasm | 2 Hydrogen peroxide → 2 H2O + O2 | periplasm | - | k141_16_23 | -
CTPS1_2: CTP synthase (NH3) | ATP + Ammonia + UTP → ADP + CTP + H+ + Phosphate | cytosol | - | k141_11_67 | -
Growth: Biomass reaction | 0.000223 10-Formyltetrahydrofolate + 0.513689 L-Alanine + 0.000223 S-Adenosyl-L-methionine + 0.295792 L-Arginine + 0.241055 L-Asparagine + 0.241055 L-Aspartate + 54.1248 ATP + 0.005205 Calcium + 0.005205 Chloride + 0.000576 CoA + 0.0001 Co2+ + 0.133508 CTP + 0.000709 Copper + 0.09158 L-Cysteine + 0.026166 DATP + 0.027017 DCTP + 0.027017 DGTP + 0.026166 DTTP + 0.000223 FAD + 0.006715 Fe2+ + 0.007808 Iron (Fe3+) + 0.26316 L-Glutamine + 0.26316 L-Glutamate + 0.612638 Glycine + 0.215096 GTP + 48.6015 H2O + 0.094738 L-Histidine + 0.290529 L-Isoleucine + 0.195193 Potassium + 0.450531 L-Leucine + 0.343161 L-Lysine + 0.153686 L-Methionine + 0.008675 Magnesium + 0.000223 5,10-Methylenetetrahydrofolate + 0.000691 Manganese + 0.0001 Menaquinol 8 + 0.001831 NAD+ + 0.000447 NADP+ + 0.185265 L-Phenylalanine + 0.221055 L-Proline + 0.000223 Pyridoxal 5'-phosphate + 0.000223 Riboflavin C17H20N4O6 + 0.215792 L-Serine + 0.004338 Sulfate + 0.000223 5,6,7,8-Tetrahydrofolate + 0.000223 Thiamine diphosphate + 0.253687 L-Threonine + 0.056843 L-Tryptophan + 0.137896 L-Tyrosine + 0.1 Undecaprenyl-diphospho-N-acetylmuramoyl-(N-acetylglucosamine)-L-ala-D-glu-meso-2,6-diaminopimeloyl-D-ala-D-ala + 0.144104 UTP + 0.423162 L-Valine + 0.000341 Zinc → 53.95 ADP + 53.95 H+ + 53.9457 Phosphate + 0.773903 Diphosphate | cytosol | - | - | -
FGFT | N2-Formyl-N1-(5-phospho-D-ribosyl)glycinamide + 2 H+ + 5,6,7,8-Tetrahydrofolate → N1-(5-Phospho-D-ribosyl)glycinamide + H2O + 5,10-Methenyltetrahydrofolate | cytosol | - | k141_12_19 or k141_43_37 | -
FRDx: Fumarate reductase NADH | Fumarate + H+ + NADH → NAD+ + Succinate | cytosol | - | k141_0_72 | -
GALM: Aldose 1 epimerase | D-Galactose ⇌ Alpha D galactose | cytosol | - | k141_16_5 | -
GALK2: Galactokinase | Alpha D galactose + ATP → ADP + Alpha-D-Galactose 1-phosphate + H+ | cytosol | - | k141_60_126 | -
GLNS_1: Glutamine synthetase | ATP + L-Glutamate + Ammonia → ADP + L-Glutamine + Phosphate | cytosol | - | k141_60_22 | -
GLUTRS_2: Glutamyl tRNA synthetase | ATP + L-Glutamate + TRNA (Glu) → AMP + L-Glutamyl-tRNA(Glu) + Diphosphate | cytosol | - | k141_16_4 | -
GOR1: Glycine oxidoreductase (NADH) | Glyoxylate + 2 H+ + NADH + Ammonia → Glycine + H2O + NAD+ | cytosol | - | k141_59_229 | -
HISTDa_1: Histidinol dehydrogenase | L-Histidinol + NAD+ → 2 H+ + L-Histidinal + NADH | cytosol | - | k141_22_29 | -
HISTDb_1: Histidinal dehydrogenase | H2O + L-Histidinal + NAD+ → H+ + L-Histidine + NADH | cytosol | - | k141_22_29 | -
MECDPDH3_syn: 2C-methyl-D-erythritol 2,4 cyclodiphosphate dehydratase (FRDX) | 2-C-methyl-D-erythritol 2,4-cyclodiphosphate + 2 Reduced ferredoxin + H+ → 2 Oxidized ferredoxin + 1-hydroxy-2-methyl-2-(E)-butenyl 4-diphosphate + H2O | cytosol | - | k141_6_303 | -
NADHPO: NADH peroxidase | Hydrogen peroxide + H+ + NADH → 2 H2O + NAD+ | cytosol | 1.11.1.1 | k141_6_308 and k141_6_309 | -
NOX: NADH oxidase | H+ + NADH + O2 → Hydrogen peroxide + NAD+ | cytosol | 1.6.3.1, 1.6.3.3 | k141_59_245 | -
PDC | 2-(alpha-Hydroxyethyl)thiamine diphosphate ⇌ Acetaldehyde + Thiamine diphosphate | cytosol | - | - | -
ACLSa_1: Pyruvate acetaldehydetransferase (decarboxylating) | 2 H+ + Pyruvate + Thiamine diphosphate → 2-(alpha-Hydroxyethyl)thiamine diphosphate + CO2 | cytosol | - | k141_20_33 | -
ACHBS2: 2-aceto-2-hydroxybutanoate synthase | 2-(alpha-Hydroxyethyl)thiamine diphosphate + 2-Oxobutanoate → (S)-2-Aceto-2-hydroxybutanoate + H+ + Thiamine diphosphate | cytosol | - | k141_20_33 | -
ACLSb_1: Acetolactate synthase | 2-(alpha-Hydroxyethyl)thiamine diphosphate + Pyruvate → (S)-2-Acetolactate + H+ + Thiamine diphosphate | cytosol | - | k141_20_33 | -
PPTHpp: Phosphonate hydrogenase (periplasm) | H2O + Phosphonate → Hydrogen + Phosphate | periplasm | - | k141_46_44 | -
PREN: Prenyl transferase | Farnesyl diphosphate + 4 Isopentenyl diphosphate → All-trans-Heptaprenyl diphosphate + 4 Diphosphate | cytosol | - | k141_38_296 | -
UREA_1: Urease | H2O + Urea → CO2 + 2 Ammonia | cytosol | - | - | -
ANSN: Anthranilate synthase (NH3) | Chorismate + Ammonia → Anthranilate + H2O + Pyruvate | cytosol | - | - | -
ALAD_L2: L-alanine dehydrogenase | 2 H+ + NADH + Ammonia + Pyruvate → L-Alanine + H2O + NAD+ | cytosol | - | k141_59_229 | -

Genes: k141_20_33, k141_12_14, k141_12_13, k141_59_229, k141_6_53, k141_16_23, k141_11_67, k141_12_19, k141_43_37, k141_0_72, k141_60_126, k141_16_5, k141_60_22, k141_16_4, k141_22_29, k141_6_303, k141_6_308, k141_6_309, k141_59_245, k141_46_44, k141_38_296